Path2Models BMID000000141680: Styrene degradation
Organism: Magnetospirillum magneticum (strain AMB-1 / ATCC 700264)
7 reactions and 3 genes.
The model assigns no subsystems; reactions are grouped by the KEGG pathway of their KEGG reaction, so a group may be only a fragment of its pathway. Arrows are two-way because the pipeline did not curate directions.

reaction | equation | compartment | EC | gene rule | PMID
MNXR706_i: 2-phenylacetamide amidohydrolase | H(+) + H2O + 2-phenylacetamide <-> H(+) + NH4(+) + phenylacetate | intracellular | 3.5.1.4 | amb1668 | -
MNXR55043_i: R05551 | H2O + acrylamide <-> acrylate + NH4(+) | intracellular | 3.5.1.4, 3.5.1.49 | amb1668 or MetaCyc_GJNU_1889_MONOMER or MetaCyc_GJNU_1686_MONOMER | -
MNXR9964_i: Acrylonitrile aminohydrolase | H(+) + 2 H2O + acrylonitrile <-> H(+) + acrylate + NH4(+) | intracellular | 3.5.5.1, 3.5.5.5, 3.5.5.7 | - | -
MNXR3379_i: 4-Maleylacetoacetate cis-trans-isomerase | 4-maleylacetoacetate <-> 4-fumarylacetoacetate(2-) | intracellular | 5.2.1.2 | - | -
MNXR2339_i: 4-fumarylacetoacetate fumarylhydrolase | H2O + 4-fumarylacetoacetate(2-) <-> H(+) + acetoacetate + fumarate(2-) | intracellular | 3.7.1.2 | - | -
MNXR2959_i: Homogentisate:oxygen 1,2-oxidoreductase (decyclizing) | H(+) + 4-maleylacetoacetate <-> homogentisate + dioxygen | intracellular | 1.13.11.5 | - | -
MNXR11690_i: acrylamide hydro-lyase | H2O + acrylonitrile <-> acrylamide | intracellular | 4.2.1.66, 4.2.1.84 | - | -

Genes: amb1668, MetaCyc_GJNU_1889_MONOMER, MetaCyc_GJNU_1686_MONOMER